One subsystem of EMBL GEMs Vibrio fluvialis ATCC 33809, a genome-scale metabolic model of Vibrio fluvialis ATCC 33809: 3 reactions and 3 genes.
The model file names no subsystems; reactions are grouped by the subsystem or pathway that their identifiers have in BiGG, VMH, KEGG or MetaCyc, so a group may be only a fragment of its pathway.

- ATP + (R)-Glycerate → 3-Phospho-D-glycerate + ADP + H+ in the cytosol. Glycerate kinase (EC 2.7.1.31), encoded by AL536_RS28640 [WP_020329856_1].
- Glyoxylate + H+ + NADH → Glycolate + NAD+ in the cytosol. Glycolate dehydrogenase (NAD) (EC 1.1.1.79), encoded by AL536_RS28655 [WP_061055876_1] or AL536_RS42435 [WP_061056974_1].
- Glyoxylate + H+ + NADPH → Glycolate + NADP+ in the cytosol. Glycolate dehydrogenase (NADP) (EC 1.1.1.79), encoded by AL536_RS28655 [WP_061055876_1] or AL536_RS42435 [WP_061056974_1].

Subsystem: Glyoxylate Metabolism